AGORA2 Aggregatibacter aphrophilus NJ8700: Lipopolysaccharide biosynthesis
Organism: Aggregatibacter aphrophilus NJ8700
30 reactions and 19 genes.

1. 3-deoxy-D-manno-octulosonic-acid 8-phosphate synthease, reversible, EC 2.5.1.55
   D-Arabinose 5-phosphate + H2O + Phosphoenolpyruvate ⇌ 3-Deoxy-D-manno-octulosonate 8-phosphate + phosphate  (cytosol)
   Genes: g.2675.peg.2175

2. 3-deoxy-manno-octulosonate-8-phosphatase, EC 3.1.3.45
   H2O + 3-Deoxy-D-manno-octulosonate 8-phosphate → 3-Deoxy-D-manno-2-octulosonate + phosphate  (cytosol)
   Genes: g.2675.peg.1081

3. 3-deoxy-manno-octulosonate cytidylyltransferase, EC 2.7.7.38
   CTP + 3-Deoxy-D-manno-2-octulosonate → CMP-3-deoxy-D-manno-octulosonate + Diphosphate  (cytosol)
   Genes: g.2675.peg.2117 or (g.2675.peg.313 or g.2675.peg.598)

4. 3-deoxy-D-manno-octulosonic acid transferase, EC 2.4.99.13
   CMP-3-deoxy-D-manno-octulosonate + KDO-lipid IV(A) ⇌ CMP + H+ + KDO(2)-lipid IV(A)  (cytosol)
   Genes: g.2675.peg.1503

5. Endotoxin Synthesis (lauroyl transferase), EC 2.3.1.-
   Dodecanoyl-ACP (n-C12:0ACP) + KDO(2)-lipid IV(A) → acyl carrier protein + KDO(2)-lipid IV(A) with laurate  (cytosol)
   Genes: g.2675.peg.1346 or g.2675.peg.207

6. Endotoxin Synthesis (myristoyl transferase), EC 2.3.1.-
   KDO(2)-lipid IV(A) with laurate + Myristoyl-ACP (n-C14:0ACP) → acyl carrier protein + KDO(2)-lipid (A)  (cytosol)

7. heptosyltransferase I (LPS core synthesis), EC 2.4.1.-
   ADP-L-glycero-D-manno-heptose + KDO(2)-lipid (A) → ADP + H+ + heptosyl-kdo2-lipidA  (cytosol)

8. heptosyltransferase II (LPS core synthesis), EC 2.4.1.-
   ADP-L-glycero-D-manno-heptose + heptosyl-kdo2-lipidA → ADP + H+ + heptosyl-heptosyl-kdo2-lipidA  (cytosol)
   Genes: g.2675.peg.458 or g.2675.peg.499 or g.2675.peg.96

9. LPS heptose kinase I (LPS core synthesis), EC 2.7.1.166
   ATP + heptosyl-heptosyl-kdo2-lipidA → ADP + H+ + phospho-heptosyl-heptosyl-kdo2-lipidA  (cytosol)

10. heptosyltransferase III (LPS core synthesis), EC 2.4.1.-
   ADP-L-glycero-D-manno-heptose + phospho-heptosyl-heptosyl-kdo2-lipidA → ADP + H+ + heptosyl-phospho-heptosyl-heptosyl-kdo2-lipidA  (cytosol)

11. LPS heptose kinase II (LPS core synthesis), EC 2.7.1.167
   ATP + heptosyl-phospho-heptosyl-heptosyl-kdo2-lipidA → ADP + H+ + phospho-heptosyl-phospho-heptosyl-heptosyl-kdo2-lipidA  (cytosol)

12. 3-deoxy-D-manno-octulosonic acid transferase III (LPS core biosynthesis), EC 2.4.99.12
   CMP-3-deoxy-D-manno-octulosonate + phospho-heptosyl-phospho-heptosyl-heptosyl-kdo2-lipidA → CMP + H+ + kdo-phospho-heptosyl-phospho-heptosyl-heptosyl-kdo2-lipidA  (cytosol)

13. rhamnosyltransferase I (LPS core biosynthesis), EC 2.4.1.-
   dTDP-L-rhamnose + kdo-phospho-heptosyl-phospho-heptosyl-heptosyl-kdo2-lipidA → dTDP + H+ + inner core oligosaccharide lipid A (E coli)  (cytosol)

14. glucosyltransferase I (LPS core synthesis), EC 2.4.1.-
   inner core oligosaccharide lipid A (E coli) + UDPglucose → glucosyl-inner core oligosaccharide lipid A + H+ + UDP  (cytosol)

15. galactosyltransferase I (LPS core synthesis), EC 2.4.1.-
   glucosyl-inner core oligosaccharide lipid A + UDPglucose → galactosyl-glucosyl-inner core oligosaccharide lipid A + H+ + UDP  (cytosol)

16. glucosyltransferase II (LPS core synthesis), EC 2.4.1.-
   galactosyl-glucosyl-inner core oligosaccharide lipid A + UDPglucose → glucosyl-galactosyl-glucosyl-inner core oligosaccharide lipid A + H+ + UDP  (cytosol)

17. glucosyltransferase III (LPS core synthesis), EC 2.4.1.-
   glucosyl-galactosyl-glucosyl-inner core oligosaccharide lipid A + UDPglucose → glucosyl-glucosyl-galactosyl-glucosyl-inner core oligosaccharide lipid A + H+ + UDP  (cytosol)

18. heptosyltransferase IV (LPS core synthesis), EC 2.4.1.56
   ADP-L-glycero-D-manno-heptose + glucosyl-glucosyl-galactosyl-glucosyl-inner core oligosaccharide lipid A → ADP + core oligosaccharide lipid A + H+  (cytosol)

19. 3-deoxy-D-manno-octulosonic acid transferase, EC 2.4.99.12
   CMP-3-deoxy-D-manno-octulosonate + 2,3,23-Tetrakis(beta-hydroxymyristoyl)-D-glucosaminyl-1,6-beta-D-glucosamine 1,4-bisphosphate → CMP + H+ + KDO-lipid IV(A)  (cytosol)
   Genes: g.2675.peg.1503

20. sedoheptulose 7-phosphate isomerase (reversible), EC 5.3.1.-
   Sedoheptulose 7-phosphate ⇌ D-Glycero-D-manno-heptose 7-phosphate  (cytosol)

21. D-glycero-D-manno-heptose 7-phosphate kinase, EC 2.7.1.167, 2.7.7.70
   ATP + D-Glycero-D-manno-heptose 7-phosphate → ADP + D-Glycero-D-manno-heptose 1,7-bisphosphate + H+  (cytosol)

22. D-glycero-D-manno-heptose 1,7-bisphosphate phosphatase, EC 3.1.3.82, 3.1.3.83
   D-Glycero-D-manno-heptose 1,7-bisphosphate + H2O → D-Glycero-D-manno-heptose 1-phosphate + phosphate  (cytosol)
   Genes: g.2675.peg.1941

23. D-glycero-D-manno-hepose 1-phosphate adenyltransferase, EC 2.7.1.167, 2.7.7.70
   ATP + D-Glycero-D-manno-heptose 1-phosphate + H+ → ADP-D-glycero-D-manno-heptose + Diphosphate  (cytosol)

24. ADP-D-glycero-D-manno-heptose epimerase, EC 5.1.3.20
   ADP-D-glycero-D-manno-heptose → ADP-L-glycero-D-manno-heptose  (cytosol)
   Genes: g.2675.peg.220 or g.2675.peg.1541

25. dTDP-4-dehydrorhamnose reductase, reversible, EC 1.1.1.133
   dTDP-4-dehydro-6-deoxy-L-mannose(2-) + H+ + NADPH ⇌ dTDP-L-rhamnose + NADP+  (cytosol)

26. UDP-3-O-acetylglucosamine deacetylase, EC 3.5.1.108
   H2O + UDP-3-O-(3-hydroxytetradecanoyl)-N-acetylglucosamine → Acetate + UDP-3-O-(3-hydroxytetradecanoyl)-D-glucosamine  (cytosol)
   Genes: g.2675.peg.1109

27. UDP-3-O-(3-hydroxymyristoyl)glucosamine acyltransferase, EC 2.3.1.191
   (R)-3-Hydroxytetradecanoyl-[acyl-carrier protein] + UDP-3-O-(3-hydroxytetradecanoyl)-D-glucosamine → acyl carrier protein + H+ + UDP-2,3-bis(3-hydroxytetradecanoyl)glucosamine  (cytosol)
   Genes: g.2675.peg.265

28. Lipid A disaccaride synthase, EC 2.4.1.182
   2,3-Bis(3-hydroxytetradecanoyl)-beta-D-glucosaminyl 1-phosphate + UDP-2,3-bis(3-hydroxytetradecanoyl)glucosamine → H+ + Lipid A Disaccharide + UDP  (cytosol)
   Genes: g.2675.peg.941

29. Tetraacyldisaccharide 4kinase, EC 2.7.1.130
   ATP + Lipid A Disaccharide → ADP + H+ + 2,3,23-Tetrakis(beta-hydroxymyristoyl)-D-glucosaminyl-1,6-beta-D-glucosamine 1,4-bisphosphate  (cytosol)
   Genes: g.2675.peg.2039

30. UDP-sugar hydrolase, EC 3.6.1.45
   H2O + UDP-2,3-bis(3-hydroxytetradecanoyl)glucosamine → 2 H+ + 2,3-Bis(3-hydroxytetradecanoyl)-beta-D-glucosaminyl 1-phosphate + UMP  (cytosol)
   Genes: g.2675.peg.191

Genes: g.2675.peg.220, g.2675.peg.1541, g.2675.peg.1503, g.2675.peg.1346, g.2675.peg.207, g.2675.peg.1941, g.2675.peg.458, g.2675.peg.499, g.2675.peg.96, g.2675.peg.2117, g.2675.peg.313, g.2675.peg.598, g.2675.peg.1081, g.2675.peg.2175, g.2675.peg.941, g.2675.peg.2039, g.2675.peg.265, g.2675.peg.1109, g.2675.peg.191